One subsystem of AAA041L13_SEED_model (celawson87/reverseEcology), a genome-scale metabolic model of an organism or community that the file does not name: 13 reactions and 12 genes.
The model file names no subsystems; reactions are grouped by the subsystem or pathway that their identifiers have in BiGG, VMH, KEGG or MetaCyc, so a group may be only a fragment of its pathway.

1. L-Proline:NAD+ 5-oxidoreductase, EC 1.5.1.2
   L-Proline + NAD ⇌ H+ + NADH + 1-Pyrroline-5-carboxylate  (cytosol_0)
   Genes: kb|g.261700.CDS.1258

2. L-Proline:NADP+ 5-oxidoreductase, EC 1.5.1.2
   NADP + L-Proline ⇌ H+ + 1-Pyrroline-5-carboxylate + NADPH  (cytosol_0)
   Genes: kb|g.261700.CDS.1258

3. N2-Acetyl-L-ornithine:2-oxoglutarate aminotransferase, EC 2.6.1.11
   2-Oxoglutarate + N-Acetylornithine ⇌ 2-Acetamido-5-oxopentanoate + L-Glutamate  (cytosol_0)
   Genes: kb|g.261700.CDS.622

4. Acetyl-CoA:L-glutamate N-acetyltransferase, EC 2.3.1.1
   L-Glutamate + Acetyl-CoA → H+ + N-Acetyl-L-glutamate + CoA  (cytosol_0)
   Genes: kb|g.261700.CDS.825 or kb|g.261700.CDS.624

5. N2-Acetyl-L-ornithine:L-glutamate N-acetyltransferase, EC 2.3.1.35
   L-Glutamate + N-Acetylornithine ⇌ Ornithine + N-Acetyl-L-glutamate  (cytosol_0)
   Genes: kb|g.261700.CDS.624

6. Carbamoyl-phosphate:L-ornithine carbamoyltransferase, EC 2.1.3.3
   Ornithine + Carbamoylphosphate → 2 H+ + Phosphate + Citrulline  (cytosol_0)
   Genes: kb|g.261700.CDS.991

7. ATP:N-acetyl-L-glutamate 5-phosphotransferase, EC 2.7.2.8
   H+ + ATP + N-Acetyl-L-glutamate ⇌ n-acetylglutamyl-phosphate + ADP  (cytosol_0)
   Genes: kb|g.261700.CDS.623

8. N-Acetyl-L-glutamate-5-semialdehyde:NADP+ 5-oxidoreductase, EC 1.2.1.38
   n-acetylglutamyl-phosphate + NADPH → NADP + 2-Acetamido-5-oxopentanoate + Phosphate  (cytosol_0)
   Genes: kb|g.261700.CDS.625

9. L-Glutamate-5-semialdehyde:NADP+ 5-oxidoreductase (phosphorylationg), EC 1.2.1.41
   L-Glutamyl 5-phosphate + NADPH → L-Glutamate5-semialdehyde + NADP + Phosphate  (cytosol_0)
   Genes: kb|g.261700.CDS.1189

10. L-glutamate 5-semialdehyde dehydratase (spontaneous)
   L-Glutamate5-semialdehyde → H+ + H2O + 1-Pyrroline-5-carboxylate  (cytosol_0)
   Genes: unknown gene

11. 4-Aminobutyraldehyde:NAD+ oxidoreductase, EC 1.2.1.3
   4-Aminobutanal + NADP + H2O → 2 H+ + GABA + NADPH  (cytosol_0)
   Genes: kb|g.261700.CDS.190 or kb|g.261700.CDS.189

12. 4-aminobutanal:NAD+ 1-oxidoreductase, EC 1.2.1.3
   4-Aminobutanal + H2O + NAD → 2 H+ + NADH + GABA  (cytosol_0)
   Genes: kb|g.261700.CDS.902 or (kb|g.261700.CDS.190 or kb|g.261700.CDS.189)

13. Agmatine amidinohydrolase, EC 3.5.3.11
   H2O + Agmatine → Putrescine + Urea  (cytosol_0)
   Genes: kb|g.261700.CDS.335

Genes: kb|g.261700.CDS.1258, kb|g.261700.CDS.622, kb|g.261700.CDS.1189, kb|g.261700.CDS.190, kb|g.261700.CDS.189, kb|g.261700.CDS.825, kb|g.261700.CDS.624, kb|g.261700.CDS.625, kb|g.261700.CDS.902, kb|g.261700.CDS.991, kb|g.261700.CDS.623, kb|g.261700.CDS.335

Subsystem: Arginine and proline metabolism